Cardiolipin Biosynthesis CL(22:6(4Z,7Z,10Z,13Z,16Z,19Z)/16:1(9Z)/18:4(6Z,9Z,12Z,15Z)/22:5(4Z,7Z,10Z,13Z,16Z)) (SMP0237202)

Organism: Homo sapiens
Category: Metabolite Pathway / Metabolic

Summary
Cardiolipin (CL) is an important component of the inner mitochondrial membrane where it constitutes about 20% of the total lipid composition. It is essential for the optimal function of numerous enzymes that are involved in mitochondrial energy metabolism (Wikipedia). Cardiolipin biosynthesis occurs mainly in the mitochondria, but there also exists an alternative synthesis route for CDP-diacylglycerol that takes place in the endoplasmic reticulum. This second route may supplement this pathway. All membrane-localized enzymes are coloured dark green in the image. First, dihydroxyacetone phosphate (or glycerone phosphate) from glycolysis is used by the cytosolic enzyme glycerol-3-phosphate dehydrogenase [NAD(+)] to synthesize sn-glycerol 3-phosphate. Second, the mitochondrial outer membrane enzyme glycerol-3-phosphate acyltransferase esterifies an acyl-group to the sn-1 position of sn-glycerol 3-phosphate to form 1-acyl-sn-glycerol 3-phosphate (lysophosphatidic acid or LPA). Third, the enzyme 1-acyl-sn-glycerol-3-phosphate acyltransferase converts LPA into phosphatidic acid (PA or 1,2-diacyl-sn-glycerol 3-phosphate) by esterifying an acyl-group to the sn-2 position of the glycerol backbone. PA is then transferred to the inner mitochondrial membrane to continue cardiolipin synthesis. Fourth, magnesium-dependent phosphatidate cytidylyltransferase catalyzes the conversion of PA into CDP-diacylglycerol. Fifth, CDP-diacylglycerol--glycerol-3-phosphate 3-phosphatidyltransferase synthesizes phosphatidylglycerophosphate (PGP). Sixth, phosphatidylglycerophosphatase and protein-tyrosine phosphatase dephosphorylates PGP to form phosphatidylglycerol (PG). Last, cardiolipin synthase catalyzes the synthesis of cardiolipin by transferring a phosphatidyl group from a second CDP-diacylglycerol to PG. It requires a divalent metal cation cofactor.

Reactions among these elements
1. Dihydroxyacetone phosphate + NADH => Glycerol 3-phosphate + NAD; catalyst: Glycerol-3-phosphate dehydrogenase [NAD(+)], cytoplasmic (GPD1)
2. Docosahexaenoyl-CoA + Glycerol 3-phosphate => Coenzyme A + LysoPA(22:6(4Z,7Z,10Z,13Z,16Z,19Z)/0:0); catalyst: Glycerol-3-phosphate acyltransferase (GPAM)
3. LysoPA(22:6(4Z,7Z,10Z,13Z,16Z,19Z)/0:0) + Palmitoleyl-CoA => PA(22:6(4Z,7Z,10Z,13Z,16Z,19Z)/16:1(9Z)) + Coenzyme A; catalyst: 1-Acyl-sn-glycerol-3-phosphate acyltransferase epsilon (AGPAT5)
4. Cytidine triphosphate + PA(22:6(4Z,7Z,10Z,13Z,16Z,19Z)/16:1(9Z)) => Pyrophosphate + CDP-DG(22:6(4Z,7Z,10Z,13Z,16Z,19Z)/16:1(9Z)); catalyst: Phosphatidate cytidylyltransferase 2 (CDS2)
5. CDP-DG(22:6(4Z,7Z,10Z,13Z,16Z,19Z)/16:1(9Z)) + Glycerol 3-phosphate => PGP(22:6(4Z,7Z,10Z,13Z,16Z,19Z)/16:1(9Z)) + Cytidine monophosphate; catalyst: CDP-diacylglycerol--glycerol-3-phosphate 3-phosphatidyltransferase, mitochondrial (PGS1)

Proteins
Glycerol-3-phosphate dehydrogenase [NAD(+)], cytoplasmic (GPD1, P21695); 1-Acyl-sn-glycerol-3-phosphate acyltransferase epsilon (AGPAT5, Q9NUQ2); Phosphatidate cytidylyltransferase 2 (CDS2, O95674); CDP-diacylglycerol--glycerol-3-phosphate 3-phosphatidyltransferase, mitochondrial (PGS1, Q32NB8); Phosphatidylglycerophosphatase and protein-tyrosine phosphatase 1 (PTPMT1, Q8WUK0); Cardiolipin synthase (CRLS1, Q9UJA2); Glycerol-3-phosphate acyltransferase

Genes in the diagram
GPAM

Metabolites
CDP-DG(22:6(4Z,7Z,10Z,13Z,16Z,19Z)/16:1(9Z)); Coenzyme A; Cytidine monophosphate; Cytidine triphosphate; Dihydroxyacetone phosphate; Docosahexaenoyl-CoA; Glycerol 3-phosphate; Hydrogen Ion; LysoPA(22:6(4Z,7Z,10Z,13Z,16Z,19Z)/0:0); NAD; NADH; PA(22:6(4Z,7Z,10Z,13Z,16Z,19Z)/16:1(9Z)); Palmitoleyl-CoA; PG(16:0/16:0); PGP(22:6(4Z,7Z,10Z,13Z,16Z,19Z)/16:1(9Z)); Phosphate; Pyrophosphate; Water

References
PMID 16678169, PMID 21173190, PMID 22409430, PMID 18238778, PMID 16460752, PMID 24549054, PMID 7772607, PMID 14702039, PMID 17974005